One subsystem of Path2Models BMID000000140226, a genome-scale metabolic model of Streptococcus sanguinis (strain SK36): 2 reactions and 3 genes.
The model assigns no subsystems; reactions are grouped by the KEGG pathway of their KEGG reaction, so a group may be only a fragment of its pathway. Arrows are two-way because the pipeline did not curate directions.

1. acetaldehyde:NAD+ oxidoreductase (CoA-acetylating), EC 1.2.1.10
   H(+) + NADH(2-) + acetyl-CoA(4-) <-> CoA + acetaldehyde + NAD(+)  (intracellular)
   Genes: SSA_0068 or MetaCyc_GHEN_541_MONOMER

2. 2-Hydroxy-5-methyl-cis,cis-muconate 2-Oxo-5-methyl-cis-muconate isomerase, EC 5.3.2.-
   2-Hydroxy-5-methyl-cis,cis-muconate <-> 5-methyl-2-oxo-3-hexene-1,6-dioate  (intracellular)
   Genes: SSA_1150

Genes: SSA_0068, MetaCyc_GHEN_541_MONOMER, SSA_1150

Subsystem: Xylene degradation